SRR9205810.asm1 (Gibbons-Lab/2021_microbiome_course_data): Tyrosine, Tryptophan, and Phenylalanine Metabolism
Organism: an organism or community that the file does not name
18 reactions and 19 genes.
The model file names no subsystems; reactions are grouped by the subsystem or pathway that their identifiers have in BiGG, VMH, KEGG or MetaCyc, so a group may be only a fragment of its pathway.

- D-Erythrose 4-phosphate + H2O + Phosphoenolpyruvate → 2-Dehydro-3-deoxy-D-arabino-heptonate 7-phosphate + Phosphate in the cytosol. 3-deoxy-D-arabino-heptulosonate 7-phosphate synthetase (EC 2.5.1.54), encoded by k141_51_161. Rhea 14717, 14718; KEGG R01826; MetaNetX MNXR97218.
- 2-Dehydro-3-deoxy-D-arabino-heptonate 7-phosphate → 3-Dehydroquinate + Phosphate in the cytosol. 3-dehydroquinate synthase (EC 4.2.3.4), encoded by k141_56_101. Rhea 21968, 21969; KEGG R03083; MetaNetX MNXR97447.
- 3-Dehydroquinate → 3-Dehydroshikimate + H2O in the cytosol. 3-dehydroquinate dehydratase, irreversible (EC 4.2.1.10), encoded by k141_13_56 or k141_13_99 or k141_51_239 or k141_56_101. Rhea 21096, 21097; KEGG R03084; MetaNetX MNXR97449.
- 3-Dehydroshikimate + H+ + Nicotinamide adenine dinucleotide phosphate - reduced ⇌ Nicotinamide adenine dinucleotide phosphate + Shikimate in the cytosol. Shikimate dehydrogenase (EC 1.1.1.25, 1.1.1.282), encoded by k141_41_40 or k141_56_101. Rhea 17737, 17738; KEGG R02413; MetaNetX MNXR104378.
- ATP + Shikimate → ADP + H+ + Shikimate 5-phosphate in the cytosol. Shikimate kinase (EC 2.7.1.71), encoded by k141_56_101 or k141_67_95. Rhea 13121, 13122; KEGG R02412; MetaNetX MNXR104379.
- Phosphoenolpyruvate + Shikimate 5-phosphate ⇌ 5-O-(1-Carboxyvinyl)-3-phosphoshikimate + Phosphate in the cytosol. 3-phosphoshikimate 1-carboxyvinyltransferase (EC 2.5.1.19), encoded by k141_13_137 or k141_13_18 or k141_56_101. Rhea 21256, 21257; KEGG R03460; MetaNetX MNXR103226.
- 5-O-(1-Carboxyvinyl)-3-phosphoshikimate → Chorismate + Phosphate in the cytosol. Chorismate synthase (EC 4.2.3.5), encoded by k141_13_138 or k141_13_17. Rhea 21020, 21021; KEGG R01714; MetaNetX MNXR96709.
- Chorismate → Prephenate in the cytosol. Chorismate mutase (EC 5.4.99.5), encoded by k141_51_161 or k141_51_162. Rhea 13897, 13898; KEGG R01715; MetaNetX MNXR96708.
- Nicotinamide adenine dinucleotide + Prephenate → 3-(4-Hydroxyphenyl)pyruvate + CO2 + Nicotinamide adenine dinucleotide - reduced in the cytosol. Prephenate dehydrogenase (EC 1.3.1.12), encoded by k141_13_18 or k141_28_51. Rhea 13869, 13870; KEGG R01728; MetaNetX MNXR103121.
- 2-Oxoglutarate + L-Tyrosine ⇌ 3-(4-Hydroxyphenyl)pyruvate + L-Glutamate in the cytosol. Tyrosine transaminase (EC 2.6.1.1, 2.6.1.5, 2.6.1.57, 2.6.1.9), encoded by k141_29_30 or k141_2_124 or k141_47_24 or k141_47_40. Rhea 15093, 15094; KEGG R00734; MetaNetX MNXR105000.
- 2-Oxoglutarate + L-Phenylalanine ⇌ L-Glutamate + Phenylpyruvate in the cytosol. Phenylalanine transaminase (EC 2.6.1.1, 2.6.1.5, 2.6.1.57, 2.6.1.9), encoded by k141_29_30 or k141_2_124 or k141_47_24 or k141_47_40. Rhea 25152, 25153; KEGG R00694; MetaNetX MNXR126234.
- H+ + Prephenate → CO2 + H2O + Phenylpyruvate in the cytosol. Prephenate dehydratase (EC 4.2.1.51, 4.2.1.91), encoded by k141_51_162. Rhea 21648, 21649; KEGG R01373; MetaNetX MNXR126086.
- Anthranilate + 5-Phospho-alpha-D-ribose 1-diphosphate → Diphosphate + N-(5-Phospho-D-ribosyl)anthranilate in the cytosol. Anthranilate phosphoribosyltransferase (EC 2.4.2.18), no gene assigned. Rhea 11768, 11769; KEGG R01073; MetaNetX MNXR95842.
- N-(5-Phospho-D-ribosyl)anthranilate → 1-(2-Carboxyphenylamino)-1-deoxy-D-ribulose 5-phosphate in the cytosol. Phosphoribosylanthranilate isomerase (irreversible) (EC 5.3.1.24), no gene assigned. Rhea 21540, 21541; KEGG R03509; MetaNetX MNXR103156.
- 1-(2-Carboxyphenylamino)-1-deoxy-D-ribulose 5-phosphate + H+ → C'-(3-Indolyl)-glycerol 3-phosphate + CO2 + H2O in the cytosol. Indole-3-glycerol-phosphate synthase (EC 4.1.1.48), no gene assigned. Rhea 23476, 23477; KEGG R03508; MetaNetX MNXR100814.
- C'-(3-Indolyl)-glycerol 3-phosphate + L-Serine → Glyceraldehyde 3-phosphate + H2O + L-Tryptophan in the cytosol. Tryptophan synthase (indoleglycerol phosphate) (EC 4.2.1.20), no gene assigned. Rhea 10532, 10533; KEGG R02722; MetaNetX MNXR104343.
- H2O + L-Tryptophan ⇌ Indole + Ammonium + Pyruvate in the cytosol. Tryptophanase (L-tryptophan) (EC 4.1.99.1), encoded by k141_75_5. Rhea 19553, 19554; KEGG R00673; MetaNetX MNXR104941.
- Indole + L-Serine → H2O + L-Tryptophan in the cytosol. Tryptophan synthase (indole) (EC 4.2.1.122, 4.2.1.20), encoded by k141_41_68. Rhea 26434, 26435; KEGG R00674; MetaNetX MNXR104946.

Genes: k141_51_161, k141_51_162, k141_13_138, k141_13_17, k141_56_101, k141_13_56, k141_13_99, k141_51_239, k141_29_30, k141_2_124, k141_47_24, k141_47_40, k141_13_18, k141_28_51, k141_13_137, k141_41_40, k141_67_95, k141_75_5, k141_41_68